One subsystem of 1235829.3 (emmamglass/Bacterial_Pathogens_GENRE_Database), a genome-scale metabolic model of Streptococcus pyogenes A20: 5 reactions and 7 genes.
The model file names no subsystems; reactions are grouped by the subsystem or pathway that their identifiers have in BiGG, VMH, KEGG or MetaCyc, so a group may be only a fragment of its pathway.
The model names genes by KEGG entries, such as spz:M5005_Spy0152. These are probably homologs, not this organism's own genes.

1. Ribulose Phosphate 3 Epimerase, EC 5.-.-.-, 5.1.3.1, 5.1.3.22
   L-ribulose-5-phosphate <-> L-Xylulose 5-phosphate  (cytosol)
   Genes: spz:M5005_Spy0152 or sia:M1425_2327

2. GALU, EC 2.7.7.9
   UTP + Glucose-1-phosphate <-> PPi + UDP-glucose  (cytosol)
   Genes: spy:SPy_2202 or spy:SPy_0224

3. L-ribulose-5-phosphate 4-epimerase, EC 5.1.3.4
   L-ribulose-5-phosphate <-> D-Xylulose5-phosphate  (cytosol)
   Genes: spy:SPy_0179

4. 2-Dehydro-3-deoxy-D-gluconate:NAD+ 5-oxidoreductase, EC 1.1.1.125, 1.1.1.127
   2-keto-3-deoxygluconate + NAD <-> 2,5-Diketo-3-deoxy-D-gluconate + NADH + H+  (cytosol)
   Genes: saga:M5M_08075

5. 3-dehydro-L-gulonate-6-phosphate carboxy-lyase, EC 4.1.1.85
   3-keto-L-gulonate-6-phosphate + H+ -> CO2 + L-Xylulose 5-phosphate  (cytosol)
   Genes: spz:M5005_Spy0151

Genes: spz:M5005_Spy0152, sia:M1425_2327, spy:SPy_2202, spy:SPy_0224, spy:SPy_0179, saga:M5M_08075, spz:M5005_Spy0151

Subsystem: Pentose and glucuronate interconversions